One subsystem of Reduced_model_CF_WT_P6_Bio142 (LewisLabUCSD/iCHO3K), a genome-scale metabolic model of an organism or community that the file does not name: 2 reactions.

Boundary reactions, Golgi apparatus, leaves the system: IgG.

Boundary reactions, endoplasmic reticulum, leaves the system: glycophosphatidylinositol (gpi) signal sequence (c-terminal peptide).

Subsystem: INTRACELLULAR DEMAND